Methionine Metabolism in Klebsiella pneumoniae subsp. pneumoniae MGH 78578
Subsystem of KP (mendessoares/MMinte), a genome-scale metabolic model of Klebsiella pneumoniae subsp. pneumoniae MGH 78578. It holds 15 reactions and 19 genes.
The model file names no subsystems; reactions are grouped by the subsystem or pathway that their identifiers have in BiGG, VMH, KEGG or MetaCyc, so a group may be only a fragment of its pathway.

1. methionine transaminase (ARAT), EC 2.6.1.5, 2.6.1.57
   4-Methylthio-2-oxobutanoate + glu-L -> 2-Oxoglutarate + H+ + met-L  (cytosol)
   Genes: KPN_01365 or KPN_04441

2. methionine adenosyltransferase (METAT), EC 2.5.1.6
   ATP C10H12N5O13P3 + H2O + met-L -> S-Adenosyl-L-methionine + Phosphate + Diphosphate  (cytosol)
   Genes: KPN_03375

3. homocysteine S-methyltransferase (HCYSMT), EC 2.1.1, 2.1.1.10
   S-Adenosyl-L-methionine + hcys-L -> S-Adenosyl-L-homocysteine + H+ + met-L  (cytosol)
   Genes: KPN_00310

4. S-adenosylhomocysteine nucleosidase (AHCYSNS), EC 3.2.2.9
   S-Adenosyl-L-homocysteine + H2O -> Adenine + S-Ribosyl-L-homocysteine  (cytosol)
   Genes: KPN_00175

5. S-ribosylhomocysteine cleavage enzyme (RHCCE), EC 4.4.1.21
   S-Ribosyl-L-homocysteine -> 4,5-dihydroxy-2,3-pentanedione + hcys-L  (cytosol)
   Genes: KPN_03018

6. cystathionine beta-synthase (CYSTS), EC 4.2.1.22
   hcys-L + ser-L -> cyst-L + H2O  (cytosol)
   Genes: KPN_03409

7. cystathionine g-lyase (CYSTGL), EC 4.4.1.1
   cyst-L + H2O -> 2-Oxobutanoate + cys-L + Ammonium  (cytosol)
   Genes: KPN_03410

8. O-succinylhomoserine lyase (L-cysteine) (SHSL1), EC 2.5.1.48
   cys-L + O-Succinyl-L-homoserine -> cyst-L + H+ + Succinate  (cytosol)
   Genes: KPN_04233

9. cystathionine b-lyase (CYSTL), EC 4.4.1.8
   cyst-L + H2O -> hcys-L + Ammonium + Pyruvate  (cytosol)
   Genes: KPN_01511 or KPN_03428

10. Homocysteine Methyltransferase (HCYSMT2), EC 2.1.1.10
   hcys-L + S-Methyl-L-methionine -> H+ + 2 met-L  (cytosol)
   Genes: KPN_00310

11. methionine synthase (METS), EC 2.1.1.13
   5-Methyltetrahydrofolate + hcys-L -> H+ + met-L + 5,6,7,8-Tetrahydrofolate  (cytosol)
   Genes: KPN_04325 or KPN_04399

12. acireductone dioxygenase (ARD1), EC 1.13.11.53
   1,2-Dihydroxy-5-(methylthio)pent-1-en-3-one + O2 -> Carbon monoxide + Formate + H+ + 3-methylthiopropionate  (cytosol)
   Genes: KPN_00643

13. homoserine O-succinyltransferase (HSST), EC 2.3.1.46
   hom-L + Succinyl-CoA -> Coenzyme A + O-Succinyl-L-homoserine  (cytosol)
   Genes: KPN_04394

14. L-methionine-S-oxide reductase (METSOXR1), EC 1.8.4.13, 1.8.4.14
   metsox-S-L + Reduced thioredoxin -> H2O + met-L + Oxidized thioredoxin  (cytosol)
   Genes: (KPN_04615 and KPN_04282) or (KPN_04615 and KPN_02905)

15. L-methionine-R-sulfoxide reductase (METSOXR2), EC 1.8.4.14
   metsox-R-L + Reduced thioredoxin -> H2O + met-L + Oxidized thioredoxin  (cytosol)
   Genes: (KPN_01198 and KPN_02905) or (KPN_01198 and KPN_04282)